One subsystem of blankName (saracardoso/Metabolic_Models), a genome-scale metabolic model of Homo sapiens: 40 reactions and 39 genes.

1. MAR03877, EC 3.3.1.1
   H2O + SAH -> adenosine + homocysteine  (cytosol)
   Genes: AHCY or AHCYL2 or AHCYL1
   Evidence: PMID 8093102
   KEGG R00192; MetaNetX MNXR95492 Closed in the default model.

2. MAR03879, EC 4.2.1.22
   homocysteine + serine -> H2O + L-cystathionine  (cytosol)
   Genes: CBS
   Evidence: PMID 681363
   Rhea 10113, 10112; KEGG R01290; MetaNetX MNXR97019

3. MAR03881, EC 4.4.1.1
   H2O + L-cystathionine -> 2-oxobutyrate + cysteine + H+ + NH3  (cytosol)
   Genes: CTH
   Evidence: PMID 10212249, 629532
   Rhea 14006, 14005; KEGG R01001; MetaNetX MNXR97012 Closed in the default model.

4. MAR03912, EC 2.6.1.1, 2.6.1.3
   AKG + cysteine <-> glutamate + mercaptopyruvate  (cytosol)
   Genes: GOT1 or GOT2
   Evidence: PMID 7426616, 7719646
   KEGG R00895; MetaNetX MNXR96990

5. MAR05391, EC 2.6.1.5
   4-methylthio-2-oxobutanoic acid + glutamate -> AKG + methionine  (cytosol)
   Genes: TAT
   KEGG R07396; MetaNetX MNXR95923 Closed in the default model.

6. MAR08066, EC 2.6.1.1, 2.6.1.3
   3-sulfopyruvate + glutamate <-> AKG + L-cysteate  (cytosol)
   Genes: GOT1 or GOT2
   KEGG R02433; MetaNetX MNXR95161

7. MAR03875, EC 2.5.1.6
   ATP + H2O + methionine -> Pi + PPi + SAM  (cytosol)
   Genes: MAT2B or MAT1A or MAT2A
   Evidence: PMID 7213623
   KEGG R00177; MetaNetX MNXR101407

8. MAR05390, EC 1.4.3.2
   H2O + methionine + O2 -> 4-methylthio-2-oxobutanoic acid + H+ + H2O2 + NH3  (cytosol)
   Genes: IL4I1
   KEGG R00648; MetaNetX MNXR101478

9. Methionine Transaminase, EC 3.1.1.3
   methionine + pyruvate -> alanine + 4-Methyl-Thio-Oxo-Butyrate  (cytosol)
   Evidence: PMID 1770796, 3689352, 7848263, 619045 Closed in the default model.

10. Methionine Decarboxylase, EC 3.1.1.3
   H+ + 4-Methyl-Thio-Oxo-Butyrate -> CO2 + 3-Methyl-Thio-Propionate  (cytosol)
   Evidence: PMID 100496, 619045 Closed in the default model.

11. MAR03928, EC 2.8.1.2
   H+ + mercaptopyruvate + sulfite -> H2S2O3 + pyruvate  (cytosol)
   Genes: MPST or TST
   Evidence: PMID 1953758, 851908
   KEGG R03105; MetaNetX MNXR105354, MNXR107950 Closed in the default model.

12. L-Cysteine L-Homocysteine-Lyase (Deaminating), EC 4.4.1.1
   cysteine + H2O <-> H+ + H2S + NH4+ + pyruvate  (cytosol)
   Genes: CTH
   Evidence: PMID 10212249, 629532
   MetaNetX MNXR105313

13. MAR04323, EC 4.2.1.22
   H+ + H2S + serine -> cysteine + H2O  (cytosol)
   Genes: CBS
   Evidence: PMID 681363
   KEGG R00891; MetaNetX MNXR105314, MNXR96986 Closed in the default model.

14. MAR03995, EC 1.8.1.9
   cystine + H+ + NADPH <-> 2 cysteine + NADP+  (cytosol)
   Genes: ATG9B or TXNRD2 or TXNRD3 or TXNRD1
   Evidence: PMID 18042542
   KEGG R00116; MetaNetX MNXR105303

15. MAR04302, EC 4.4.1.1, 4.4.1.8
   cysteine + H2O -> 2 H+ + H2S + NH3 + pyruvate  (cytosol)
   Genes: CTH
   Evidence: PMID 10212249, 629532
   KEGG R00782; MetaNetX MNXR105313, MNXR96994 Closed in the default model.

16. MAR08685
   3-mercaptolactate + cysteine + NAD+ -> 3-mercaptolactate-cysteine-disulfide + H+ + NADH  (cytosol)
   MetaNetX MNXR101418

17. Formation of Sulfocysteine
   cysteine + H+ + sulfite -> S-Sulfo-L-Cysteine  (cytosol)
   Evidence: PMID 2621485
   MetaNetX MNXR104355 Closed in the default model.

18. MAR06515, EC 2.8.1.2
   mercaptopyruvate + sulfite -> pyruvate + thiosulfate  (cytosol)
   Genes: MPST or TST
   KEGG R03105; MetaNetX MNXR107950

19. MAR06518, EC 2.8.1.2
   hydrogen-cyanide + mercaptopyruvate -> H+ + pyruvate + thiocyanate  (cytosol)
   Genes: MPST or TST
   KEGG R03106; MetaNetX MNXR101422

20. MAR06519, EC 1.1.1.27
   3-mercaptolactate + NAD+ <-> H+ + mercaptopyruvate + NADH  (cytosol)
   Genes: LDHB or UEVLD or LDHC or LDHAL6A or LDHAL6B
   KEGG R03104; MetaNetX MNXR107949

21. MAR03917, EC 2.1.1.13
   5-methyl-THF + homocysteine -> H+ + methionine + THF  (cytosol)
   Genes: MTR
   Evidence: PMID 7961628, 9013615
   KEGG R00946; MetaNetX MNXR101481

22. MAR03920, EC 3.1.1.2
   H2O + homocysteine-thiolactone <-> H+ + homocysteine  (cytosol)
   Genes: PON1 or PON3 or PON2
   Evidence: PMID 12234471, 11226414
   MetaNetX MNXR103581

23. Formation of Homocystine
   2 GSH + L-Homocystine <-> GSSG + 2 homocysteine  (cytosol)
   Evidence: PMID 6808450, 24302617

24. MAR03919, EC 3.5.1.14
   H2O + N-acetylmethionine -> acetate + methionine  (cytosol)
   Genes: ABHD14A-ACY1 or ACY1
   Evidence: PMID 9518469
   MetaNetX MNXR103709 Closed in the default model.

25. MAR03996, EC 1.8.1.6
   cystine + H+ + NADH -> 2 cysteine + NAD+  (cytosol)
   KEGG R00892; MetaNetX MNXR106737 Closed in the default model.

26. MAR05381
   PAPS + thioredoxin -> 2 H+ + oxidized thioredoxin + PAP + sulfite  (cytosol)
   Genes: SULT1A3
   KEGG R02021; MetaNetX MNXR102376

27. MAR05385, EC 5.3.1.23
   methylthioribose-1p -> S-methyl-5-thio-D-ribulose-1-phosphate  (cytosol)
   Genes: MRI1
   Rhea 19990, 19989; KEGG R04420; MetaNetX MNXR101759

28. MAR05386, EC 4.2.1.109
   S-methyl-5-thio-D-ribulose-1-phosphate -> 2,3-diketo-5-methylthiopentyl-1-phosphate + H2O  (cytosol)
   Genes: APIP
   KEGG R07392; MetaNetX MNXR101445

29. Acireductone Synthase, EC 3.1.3.77
   2,3-diketo-5-methylthiopentyl-1-phosphate + H2O -> 1,2-dihydroxy-5-(methylthio)pent-1-en-3-one + Pi  (cytosol)
   Genes: ENOPH1
   Evidence: PMID 21749716
   KEGG R07395; MetaNetX MNXR126089

30. Acireductone Dixoygenase 1, EC 1.13.11.54
   1,2-dihydroxy-5-(methylthio)pent-1-en-3-one + O2 -> 4-methylthio-2-oxobutanoic acid + formate + 2 H+  (cytosol)
   Genes: ADI1
   Evidence: PMID 21749716
   Rhea 24505, 24504; KEGG R07364; MetaNetX MNXR95227

31. MAR05418, EC 2.3.1.1
   CoA + H+ + N-acetylmethionine -> acetyl-CoA + methionine  (mitochondria)
   Genes: NAGS
   Evidence: PMID 12594532, 12459178
   MetaNetX MNXR103591 Closed in the default model.

32. MAR05419, EC 2.3.1.1
   CoA + H+ + N-acetyl-L-cysteine <-> acetyl-CoA + cysteine  (mitochondria)
   Genes: NAGS
   Evidence: PMID 8898873, 7126172
   MetaNetX MNXR103637

33. MAR06520, EC 2.8.1.1
   hydrogen-cyanide + thiosulfate -> H+ + sulfite + thiocyanate  (mitochondria)
   Genes: MPST or TST
   Evidence: PMID 1953758, 9070219
   KEGG R01931; MetaNetX MNXR96956 Closed in the default model.

34. MAR04189, EC 1.8.3.1
   H2O + O2 + sulfite -> H2O2 + sulfate  (mitochondria)
   Genes: SUOX
   Evidence: PMID 12763039, 16475804, 17459792
   Rhea 24601, 24600; KEGG R00533; MetaNetX MNXR104649 Closed in the default model.

35. MAR08062
   dehydroalanine + NADPH + PAPS -> L-cysteate + NADP+ + PAP  (cytosol)
   Genes: SULT1A3
   MetaNetX MNXR94779 Closed in the default model.

36. MAR08068, EC 1.1.1.37
   (S)-3-sulfolactate + NAD+ <-> 3-sulfopyruvate + H+ + NADH  (cytosol)
   Genes: MDH1 or MDH1B
   Rhea 28197, 28194; KEGG R05693; MetaNetX MNXR104442

37. MAR08069, EC 1.1.1.37
   (S)-3-sulfolactate + NAD+ <-> 3-sulfopyruvate + H+ + NADH  (mitochondria)
   Genes: MDH2
   Rhea 28197, 28194; KEGG R05693; MetaNetX MNXR104442

38. MAR08067, EC 2.6.1.1, 2.6.1.3
   3-sulfopyruvate + glutamate <-> AKG + L-cysteate  (mitochondria)
   Genes: GOT2
   KEGG R02433; MetaNetX MNXR95161

39. MAR08682
   cystine + 2 GSH -> 2 cysteine + GSSG  (cytosol)
   MetaNetX MNXR97000 Closed in the default model.

40. Hypotaurine Oxidase, Extracellular
   O2 + 2 hypotaurine -> 2 taurine  (extracellular)
   MetaNetX MNXR100764 Closed in the default model.

Subsystem: Cysteine and methionine metabolism